AGORA2 Enterococcus faecalis Merz89: Galactose metabolism
Organism: Enterococcus faecalis Merz89
10 reactions and 17 genes.

1. 6-phospho-beta-galactosidase, EC 3.2.1.85
   Water + Lactose 6-phosphate ⇌ 6-Phospho-D-galactose + D-glucose  (cytosol)

2. 6-phospho-beta-galactosidase, EC 3.2.1.85
   Water + Lactose 6-phosphate ⇌ 6-Phospho-D-galactose + beta D-glucose  (cytosol)
   Genes: WU3_RS15850
   MetaNetX MNXR59466

3. galactose-6-phosphate isomerase, EC 5.3.1.26
   6-Phospho-D-galactose ⇌ D-Tagatose 6-phosphate  (cytosol)
   Genes: (WU3_RS15820 or WU3_RS07260) or (WU3_RS07255 or WU3_RS15825)
   MetaNetX MNXR55526

4. b-galactosidase, EC 3.2.1.23
   Water + Lactose → D-Galactose + D-glucose  (cytosol)
   Genes: WU3_RS07160
   MetaNetX MNXR93705

5. Galactokinase, EC 2.7.1.6
   ATP + D-Galactose → ADP + D-galactopyranose 1-phosphate + proton  (cytosol)
   Genes: WU3_RS03895
   MetaNetX MNXR32659

6. Galactose-1-Phosphate Uridylyltransferase, EC 2.7.7.10, 2.7.7.64
   D-galactopyranose 1-phosphate + proton + UTP ⇌ Diphosphate + UDP-D-galactose(2-)  (cytosol)
   Genes: WU3_RS10585 or WU3_RS03905
   Rhea 14212; KEGG R00502; MetaNetX MNXR100014

7. UDPglucose 4-Epimerase, EC 5.1.3.2
   UDPglucose ⇌ UDP-D-galactose(2-)  (cytosol)
   Genes: WU3_RS10590 or WU3_RS16475 or WU3_RS03900 or WU3_RS08370
   KEGG R00291; MetaNetX MNXR105057

8. UDPglucose-Hexose-1-Phosphate Uridylyltransferase, EC 2.7.7.12
   D-galactopyranose 1-phosphate + UDPglucose ⇌ D-Glucose 1-phosphate + UDP-D-galactose(2-)  (cytosol)
   KEGG R00955; MetaNetX MNXR105090

9. UTP-Glucose-1-Phosphate Uridylyltransferase, EC 2.7.7.9
   D-Glucose 1-phosphate + proton + UTP ⇌ Diphosphate + UDPglucose  (cytosol)
   Genes: WU3_RS06885
   MetaNetX MNXR69105

10. Tagatose-bisphosphate aldolase, EC 4.1.2.40
   D-Tagatose 1,6-biphosphate ⇌ Dihydroxyacetone phosphate + Glyceraldehyde 3-phosphate  (cytosol)
   Genes: WU3_RS15835 or WU3_RS07170 or WU3_RS16745
   MetaNetX MNXR51075

Genes: WU3_RS15850, WU3_RS15820, WU3_RS07260, WU3_RS07255, WU3_RS15825, WU3_RS03895, WU3_RS10585, WU3_RS03905, WU3_RS06885, WU3_RS07160, WU3_RS15835, WU3_RS07170, WU3_RS16745, WU3_RS10590, WU3_RS16475, WU3_RS03900, WU3_RS08370